Path2Models BMID000000141585: Benzoate degradation
Organism: Corynebacterium pseudotuberculosis 316
1 reaction and 1 gene.
The model assigns no subsystems; reactions are grouped by the KEGG pathway of their KEGG reaction, so a group may be only a fragment of its pathway. Arrows are two-way because the pipeline did not curate directions.

reaction | equation | compartment | EC | gene rule | PMID
MNXR1863_i: (S)-3-Hydroxybutanoyl-CoA hydro-lyase | H2O + crotonoyl-CoA(4-) <-> (S)-3-hydroxybutanoyl-CoA(4-) | intracellular | 4.2.1.-, 4.2.1.116, 4.2.1.17, 4.2.1.55 | Cp316_0632 | -